bin1.fa_assembly.RAST.mdl (vicru93/Community-scale-metabolic-modelling-in-AD): Arginine and proline metabolism
Organism: an organism or community that the file does not name
11 reactions and 8 genes.
The model file names no subsystems; reactions are grouped by the subsystem or pathway that their identifiers have in BiGG, VMH, KEGG or MetaCyc, so a group may be only a fragment of its pathway.

1. Acetyl-CoA:L-glutamate N-acetyltransferase, EC 2.3.1.1
   Acetyl-CoA + L-Glutamate -> CoA + H+ + N-Acetyl-L-glutamate  (cytosol)
   Genes: bin1.fa_assembly.RAST.CDS.1645 and bin1.fa_assembly.RAST.CDS.595 and bin1.fa_assembly.RAST.CDS.1645_mRNA and bin1.fa_assembly.RAST.CDS.595_mRNA

2. N-acetyl-L-glutamate-5-semialdehyde:NADP+ 5-oxidoreductase (phosphrylating), EC 1.2.1.38
   NADPH + H+ + n-acetylglutamyl-phosphate -> NADP + Phosphate + 2-Acetamido-5-oxopentanoate  (cytosol)
   Genes: bin1.fa_assembly.RAST.CDS.222_mRNA and bin1.fa_assembly.RAST.CDS.94 and bin1.fa_assembly.RAST.CDS.94_mRNA and bin1.fa_assembly.RAST.CDS.222

3. rxn05129
   Phosphocreatine -> Phosphate + Creatinine  (cytosol)

4. ATP:L-glutamate 5-phosphotransferase, EC 2.7.2.11
   ATP + L-Glutamate -> L-Glutamyl 5-phosphate + ADP  (cytosol)

5. L-glutamate-5-semialdehyde:NADP+ 5-oxidoreductase (phosphorylating), EC 1.2.1.41
   NADPH + H+ + L-Glutamyl 5-phosphate -> NADP + Phosphate + L-Glutamate5-semialdehyde  (cytosol)

6. L-glutamate 5-semialdehyde dehydratase (spontaneous)
   L-Glutamate5-semialdehyde -> H2O + H+ + 1-Pyrroline-5-carboxylate  (cytosol)

7. L-Proline:NADP+ 5-oxidoreductase, EC 1.5.1.2
   NADPH + 2 H+ + 1-Pyrroline-5-carboxylate -> NADP + L-Proline  (cytosol)

8. L-Ornithine:2-oxo-acid aminotransferase, EC 2.6.1.13
   L-Glutamate + L-Glutamate5-semialdehyde -> 2-Oxoglutarate + Ornithine  (cytosol)

9. L-ornithine carboxy-lyase (putrescine-forming), EC 4.1.1.17
   Ornithine + H+ -> CO2 + Putrescine  (cytosol)

10. Carbamoyl-phosphate:L-ornithine carbamoyltransferase, EC 2.1.3.3
   Ornithine + Carbamoylphosphate -> Phosphate + H+ + Citrulline  (cytosol)

11. 2,3-diketo-5-methylthio-1-phosphopentane degradation reaction
   3 H2O + 2 NAD + 2,3-diketo5-methylthio-1-phosphopentane -> 4-methylthio 2-oxobutyrate + 2 NADH + Phosphate + Formate + 4 H+  (cytosol)